Fatty acid oxidation in Homo sapiens (part 1 of 3)
Subsystem of blankName (saracardoso/Metabolic_Models), a genome-scale metabolic model of Homo sapiens. It holds 455 reactions and 65 genes.

reaction | equation | compartment | EC | gene rule | PMID
MAR00064: Transport into the Mitochondria (Carnitine) | ocosatetraenoylcarnitine [cytosol] <-> ocosatetraenoylcarnitine [mitochondria] | several | - | SLC25A20 | -
MAR00067: Aldehyde Dehydrogenase (Pristanal, NAD) | H2O + NAD+ + 2(S)-pristanal -> 2 H+ + NADH + pristanic acid | cytosol | - | ALDH3A2 | 11591435, 8528251
MAR00739: Fatty-Acid- Coenzyme A Ligase | ATP + CoA + pristanic acid -> AMP + PPi + Pristanoyl Coenzyme A | cytosol | 6.2.1.3 | SLC27A2 | 11591435
MAR00076: Transport into the Mitochondria (Carnitine) | eicosanoylcarnitine [cytosol] <-> eicosanoylcarnitine [mitochondria] | several | - | SLC25A20 | -
MAR00102: C160 Transport into the Mitochondria | L-palmitoylcarnitine [cytosol] <-> L-palmitoylcarnitine [mitochondria] | several | - | SLC25A20 | 14598172
MAR00106: C161 Transport into the Mitochondria | palmitoleoyl-carnitine [cytosol] <-> palmitoleoyl-carnitine [mitochondria] | several | 2.3.1.21 | SLC25A20 | -
MAR00107: C180 Transport into the Mitochondria | stearoylcarnitine [cytosol] <-> stearoylcarnitine [mitochondria] | several | - | SLC25A20 | 14598172
MAR00111: Arachidonic Acid Transport into the Mitochondria | arachidonyl-carnitine [cytosol] <-> arachidonyl-carnitine [mitochondria] | several | - | SLC25A20 | 14598172
MAR00112: C226 Transport into the Mitochondria | docosahexaenoylcarnitine [cytosol] <-> docosahexaenoylcarnitine [mitochondria] | several | - | - | 14598172
MAR00128: Transport into the Mitochondria (Carnitine) | (7Z,10Z,13Z,16Z,19Z)-docosapentaenoylcarnitine [cytosol] <-> (7Z,10Z,13Z,16Z,19Z)-docosapentaenoylcarnitine [mitochondria] | several | - | SLC25A20 | -
MAR00143: Transport into the Mitochondria (Carnitine) | (4Z,7Z,10Z,13Z,16Z)-docosapentaenoylcarnitine [cytosol] <-> (4Z,7Z,10Z,13Z,16Z)-docosapentaenoylcarnitine [mitochondria] | several | 3.5.4.12 | SLC25A20 | -
MAR00252: Transport into the Mitochondria (Carnitine) | eicosatrienoylcarnitine [cytosol] <-> eicosatrienoylcarnitine [mitochondria] | several | - | SLC25A20 | -
MAR00286: Transport of 2, 6 Dimethylheptanoyl Carnitine, Mitochondrial | 2,6-dimethylheptanoyl-carnitine [cytosol] -> 2,6-dimethylheptanoyl-carnitine [mitochondria] | several | 2.5.1.1 | - | - Closed in the default model.
MAR00315: 4, 8 Dimethylnonanoyl Carnitine Transport, Mitochondrial | 4,8-dimethylnonanoylcarnitine [cytosol] -> 4,8-dimethylnonanoylcarnitine [mitochondria] | several | 2.3.1.21 | - | 9299016, 9819701 Closed in the default model.
MAR00451: Transport of 8Z,11Z,14Z,17Z-Eicosatetraenoylcarnitine, Mitochondrial | (8Z,11Z,14Z,17Z)-eicosatetraenoylcarnitine [cytosol] <-> (8Z,11Z,14Z,17Z)-eicosatetraenoylcarnitine [mitochondria] | several | - | SLC25A20 | -
MAR00737: Fatty-Acid- Coenzyme A Ligase | ATP + CoA + elaidate <-> (2E)-octadecenoyl-CoA + AMP + PPi | cytosol | 6.2.1.3 | ACSL1 | 15292367
MAR00452: Carnitine O-Palmitoyltransferase | (2E)-octadecenoyl-CoA + L-carnitine <-> (9E)-octadecenoylcarnitine + CoA | cytosol | 2.3.1.21 | CPT1A or CPT1C or CPT1B | -
MAR00465: Transport of (9E)-Octadecenoylcarnitine, Mitochondrial | (9E)-octadecenoylcarnitine [cytosol] <-> (9E)-octadecenoylcarnitine [mitochondria] | several | 2.3.1.21 | SLC25A20 | -
MAR00455: Carnitine Transferase | (9E)-octadecenoylcarnitine + CoA <-> (2E)-octadecenoyl-CoA + L-carnitine | mitochondria | 2.6.1.1 | CPT2 | -
MAR00778: Beta Oxidation Fatty Acid | (2E)-octadecenoyl-CoA + 5 CoA + 4 FAD + 5 H2O + 5 NAD+ -> 5 acetyl-CoA + 4 FADH2 + 5 H+ + 5 NADH + octanoyl-CoA | mitochondria | 4.2.1.74 | ACADM or ACADS | -
MAR03381: Acetyl Coenzyme A C-Acyltransferase | CoA + 3-Oxo-Cis-8-Tetradecenoyl Coenzyme A <-> acetyl-CoA + Cis-6-Dodecenoyl Coenzyme A | mitochondria | 2.3.1.16 | HADHA or HADHB or ACAA2 | 10407780, 7775433
MAR03997: Acyl Coenzyme A Oxidase | O2 + Cis-6-Dodecenoyl Coenzyme A -> H2O2 + trans,cis-lauro-2,6-dienoyl-CoA | mitochondria | 1.3.3.6 | ACOX1 | 11356164, 7775433
MAR01009: Beta Oxidation of Med/Long Chain Fatty Acid | 3 CoA + 3 FAD + 3 H2O + 3 NAD+ + octanoyl-CoA -> 4 acetyl-CoA + 3 FADH2 + 3 H+ + 3 NADH | mitochondria | 1.3.99.3 | ACADM or ACADS | 2565344, 3035565
MAR02148: Trans-Oct-2-Enoyl Coenzyme A Reductase | NADP+ + octanoyl-CoA -> (2E)-octenoyl-CoA + H+ + NADPH | mitochondria | 1.3.1.38 | PECR or MECR | 12654921 Closed in the default model.
MAR02369: Acyl-CoA Oxidase | octanoyl-CoA + ubiquinone -> (2E)-octenoyl-CoA + ubiquinol | mitochondria | 1.3.3.6 | ACOX3 or ACOX1 | 17603022, 1774065, 3597357, 6240978, 7876265 Closed in the default model.
MAR06329: Fatty Acid Beta Oxidation (C8->C6), Mitochondrial | CoA + FAD + H2O + NAD+ + octanoyl-CoA -> acetyl-CoA + FADH2 + H+ + hexanoyl-CoA + NADH | mitochondria | - | ACADM and ECHS1 and HADH and ACAA2 | 20195903, 20490924, 17143551 Closed in the default model.
MAR02372: Acyl-CoA Oxidase | hexanoyl-CoA + ubiquinone -> (2E)-hexenoyl-CoA + ubiquinol | mitochondria | 1.3.3.6 | ACOX3 or ACOX1 | 17603022, 1774065, 3597357, 6240978, 7876265 Closed in the default model.
MAR02207: Trans-Hex-2-Enoyl Coenzyme A Reductase | (2E)-hexenoyl-CoA + H+ + NADPH -> hexanoyl-CoA + NADP+ | mitochondria | 1.3.1.38 | PECR or MECR | 12654921 Closed in the default model.
MAR06283: Fatty Acid Beta Oxidation (C6->C4), Mitochondrial | CoA + FAD + H2O + hexanoyl-CoA + NAD+ -> acetyl-CoA + butyryl-CoA + FADH2 + H+ + NADH | mitochondria | - | ACADM and ECHS1 and HADH and ACAA2 | 20195903, 20490924, 17143551 Closed in the default model.
MAR05449: Fatty Acid Beta Oxidation (C4->C2), Mitochondrial | butyryl-CoA + CoA + FAD + H2O + NAD+ -> 2 acetyl-CoA + FADH2 + H+ + NADH | mitochondria | - | ACADS and ECHS1 and HADH and ACAA2 | 20195903, 20490924, 17143551 Closed in the default model.
MAR10374: Acyl-Coenzyme A Hydrolase, Mitochondrial | H2O + hexanoyl-CoA -> CoA + H+ + Hexanoate (N-C6:0) | mitochondria | - | - | - Closed in the default model.
MAR06279: Fatty Acid Beta Oxidation (C6:1->C4:0), Mitochondrial | (2E)-hexenoyl-CoA + CoA + H2O + NAD+ -> acetyl-CoA + butyryl-CoA + H+ + NADH | mitochondria | - | ECHS1 and HADH and ACAA2 | 20195903, 20490924, 17143551
MAR00104: C161 Transport into the Mitochondria | CoA + hexadecenoylcarnitine(9) <-> (2E)-hexadecenoyl-CoA + L-carnitine | mitochondria | 2.3.1.21 | CPT2 | -
MAR00764: Beta Oxidation Fatty Acid | (2E)-hexadecenoyl-CoA + 4 CoA + 3 FAD + 4 H2O + 4 NAD+ -> 4 acetyl-CoA + 3 FADH2 + 4 H+ + 4 NADH + octanoyl-CoA | mitochondria | 4.2.1.74 | ACADM or ACADS | -
MAR00109: Transport of Octadecenoyl Coenzyme A into Mitochondrial Matrix | CoA + octadecenoylcarnitine(5) <-> L-carnitine + oleoyl-CoA | mitochondria | 2.3.1.21 | CPT2 | 1528846, 1988962
MAR01489: Carnitine Transferase | CoA + Alpha-Linolenyl Carnitine <-> L-carnitine + linolenoyl-CoA | mitochondria | - | CPT2 | -
MAR01736: Carnitine Transferase | CoA + (9Z,12Z,15Z,18Z,21Z)-tetracosapentaenoylcarnitine <-> L-carnitine + (9Z,12Z,15Z,18Z,21Z)-tetracosapentaenoyl-CoA | mitochondria | - | CPT2 | -
MAR01757: Carnitine Transferase | CoA + (6Z,9Z,12Z,15Z,18Z)-tetracosapentaenoylcarnitine <-> L-carnitine + (6Z,9Z,12Z,15Z,18Z)-tetracosapentaenoyl-CoA | mitochondria | - | CPT2 | -
MAR01773: Carnitine Transferase | CoA + (9Z,12Z,15Z,18Z)-tetracosatetraenoylcarnitine <-> L-carnitine + (9Z,12Z,15Z,18Z)-tetracosatetraenoyl-CoA | mitochondria | 3.6.1.15 | CPT2 | -
MAR02340: Active Transport | L-carnitine [mitochondria] + propanoyl-CoA [cytosol] -> L-carnitine [cytosol] + propanoyl-CoA [mitochondria] | several | - | - | 12133002, 4475632, 5810070 Closed in the default model.
MAR00103: Carnitine O-Palmitoyltransferase | L-carnitine + (2E)-hexadecenoyl-CoA -> CoA + hexadecenoylcarnitine(9) | cytosol | 2.3.1.21 | CPT1A or CPT1C or CPT1B | - Closed in the default model.
MAR00105: C161 Transport into the Mitochondria | hexadecenoylcarnitine(9) [cytosol] <-> hexadecenoylcarnitine(9) [mitochondria] | several | 2.3.1.21 | SLC25A20 | -
MAR00108: Transport of Octadecenoyl Coenzyme A into Mitochondrial Matrix | L-carnitine + oleoyl-CoA -> CoA + octadecenoylcarnitine(5) | cytosol | 2.3.1.21 | CPT1A or CPT1C or CPT1B | 1988962 Closed in the default model.
MAR00110: C181 Transport into the Mitochondria | octadecenoylcarnitine(5) [cytosol] <-> octadecenoylcarnitine(5) [mitochondria] | several | 2.3.1.21 | SLC25A20 | 14598172
MAR11310: Carnitine Octadecenoyl Transferase | CoA + octadecenoylcarnitine(5) <-> L-carnitine + oleoyl-CoA | cytosol | - | - | 21749716
MAR01488: Carnitine O-Palmitoyltransferase | L-carnitine + linolenoyl-CoA <-> CoA + Alpha-Linolenyl Carnitine | cytosol | 2.3.1.21 | CPT1A or CPT1C or CPT1B | -
MAR01491: Transport into the Mitochondria (Carnitine) | Alpha-Linolenyl Carnitine [cytosol] <-> Alpha-Linolenyl Carnitine [mitochondria] | several | - | SLC25A20 | -
MAR04457: Production of Decanoylcarnitine | decanoyl-CoA + L-carnitine <-> CoA + Decanoyl Carnitine | cytosol | - | CPT1A or CPT1C or CPT1B | 18767270, 18075239
MAR04478: Transport of Decanoyl Carnitine into Extra Cellular Space | Decanoyl Carnitine [cytosol] -> Decanoyl Carnitine [extracellular] | several | - | - | 19720082 Closed in the default model.
MAR04491: Production of Sebacoylcarnitine | L-carnitine + Sebacoyl Coenzyme A -> CoA + Sebacoyl Carnitine | cytosol | - | CPT1A or CPT1C or CPT1B | 20173117 Closed in the default model.
MAR04479: Transport of Sebacoyl Carnitine into Cytosol | Sebacoyl Carnitine [peroxisome] <-> Sebacoyl Carnitine [cytosol] | several | - | SLC25A20 | 18264800
MAR04502: Transport of Sebacoyl Carnitine into Extra Cellular Space | Sebacoyl Carnitine [cytosol] -> Sebacoyl Carnitine [extracellular] | several | - | - | 6959231, 3119938 Closed in the default model.
MAR04504: Production of 3-Ohdecanoylcarnitinec | L-carnitine + (S)-hydroxydecanoyl-CoA <-> CoA + 3-Hydroxydecanoylcarnitine | cytosol | - | CPT1A or CPT1C or CPT1B | 10657396, 15794660
MAR04800: Transport of 3-Hydroxydecanoyl Carnitine into Extra Cellular Space | 3-Hydroxydecanoylcarnitine [cytosol] -> 3-Hydroxydecanoylcarnitine [extracellular] | several | - | - | 19720082 Closed in the default model.
MAR04506: Production of Dodecanoylcarnitine | lauroyl-CoA + L-carnitine -> CoA + Lauroyl Carnitine | cytosol | - | CPT1A or CPT1C or CPT1B | 12828998, 9498103, 3955080 Closed in the default model.
MAR04795: Transport of Lauroyl Carnitine into Extra Cellular Space | Lauroyl Carnitine [cytosol] -> Lauroyl Carnitine [extracellular] | several | - | - | 21463612, 12828998, 9498103, 20026021 Closed in the default model.
MAR04522: Production of 3-Ohdodecanoylcarnitinec | L-carnitine + (S)-3-hydroxydodecanoyl-CoA <-> CoA + 3-Hydroxydodecanoylcarnitine | cytosol | - | CPT1A or CPT1C or CPT1B | 10657396, 15794660
MAR04794: Transport of 3-Hydroxydodecanoyl Carnitine into Extra Cellular Space | 3-Hydroxydodecanoylcarnitine [cytosol] -> 3-Hydroxydodecanoylcarnitine [extracellular] | several | - | - | 15535801 Closed in the default model.
MAR04562: Production of Myristoylcarnitine | L-carnitine + myristoyl-CoA -> CoA + tetradecanoylcarnitine | cytosol | - | CPT1A or CPT1C or CPT1B | 19137688, 15653102, 12403251 Closed in the default model.
MAR04571: Production of 3-Hydroxytetradecenoyl Carnitine | L-carnitine + 3-Hydroxy Tetradecenoyl-7 Coenzyme A <-> CoA + 3-Hydroxy Tetradecenoyl-7-Carnitine | cytosol | - | CPT1A or CPT1C or CPT1B | 21281499
MAR04576: Excretion of 3-Hydroxy Tetradecenoyl-7-Carnitine | 3-Hydroxy Tetradecenoyl-7-Carnitine [cytosol] -> 3-Hydroxy Tetradecenoyl-7-Carnitine [extracellular] | several | - | - | 21281499 Closed in the default model.
MAR04581: Production of Tetradecadienoylcarnitine | L-carnitine + Tetradecadienoyl Coenzyme A -> CoA + Tetradecadienoyl Carnitine | cytosol | - | CPT1A or CPT1C or CPT1B | 11433098 Closed in the default model.
MAR06856: Transport of Tetradecadienoyl Carnitine into Extra Cellular Space | Tetradecadienoyl Carnitine [cytosol] -> Tetradecadienoyl Carnitine [extracellular] | several | - | - | 19720082 Closed in the default model.
MAR04598: Production of 3-Hydroxytetradeca Dienoyl Carnitine | L-carnitine + 3-Hydroxy Trans5,8Tetradecadienoyl Coenzyme A <-> CoA + 3-Hydroxy Trans5,8Tetradecadienoyl Carnitine | cytosol | - | CPT1A or CPT1C or CPT1B | 21281499
MAR04609: Excretion of 3-Hydroxy Trans5,8Tetradecadienoyl Carnitine | 3-Hydroxy Trans5,8Tetradecadienoyl Carnitine [cytosol] -> 3-Hydroxy Trans5,8Tetradecadienoyl Carnitine [extracellular] | several | - | - | 21281499 Closed in the default model.
MAR04610: Production of 3-Hydroxytetradecanoylcarnitine | L-carnitine + (S)-3-hydroxytetradecanoyl-CoA <-> CoA + 3-Hydroxy-Tetradecanoyl Carnitine | cytosol | - | CPT1A or CPT1C or CPT1B | 15896654
MAR06590: Transport of 3-Hydroxy-Tetradecanoyl Carnitine into Extra Cellular Space | 3-Hydroxy-Tetradecanoyl Carnitine [cytosol] -> 3-Hydroxy-Tetradecanoyl Carnitine [extracellular] | several | - | - | 20583174 Closed in the default model.
MAR04613: Production of 3-Hydroxyhexadecenoylcarnitine | L-carnitine + 3-Hydroxyhexadecenoyl Coenzyme A <-> CoA + 3-Hydroxyhexadecenoylcarnitine | cytosol | - | CPT1A or CPT1C or CPT1B | 15794660
MAR06494: Transport of 3-Hydroxyhexadecenoyl Carnitine into Extra Cellular Space | 3-Hydroxyhexadecenoylcarnitine [cytosol] -> 3-Hydroxyhexadecenoylcarnitine [extracellular] | several | - | - | 19720082 Closed in the default model.
MAR04620: Production of 3-Hydroxy Hexadecadienoyl Carnitine | L-carnitine + 3-Hydroxy Trans7,10-Hexadecadienoyl Coenzyme A <-> CoA + 3-Hydroxy Trans7,10-Hexadecadienoyl Carnitine | cytosol | - | CPT1A or CPT1C or CPT1B | 21281499
MAR04622: Excretion of 3-Hydroxy Trans7,10-Hexadecadienoyl Carnitine | 3-Hydroxy Trans7,10-Hexadecadienoyl Carnitine [cytosol] -> 3-Hydroxy Trans7,10-Hexadecadienoyl Carnitine [extracellular] | several | - | - | 21281499 Closed in the default model.
MAR04624: Production of Hexadecanedioylcarnitine | L-carnitine + Hexadecanedioyl Coenzyme A <-> CoA + Hexadecanedioic Acid Mono-L-Carnitine Ester | cytosol | - | CPT1A or CPT1C or CPT1B | 20173117
MAR04626: Transport of Hexadecanedioic Acid Mono-L-Carnitine Ester into Extra Cellular Space | Hexadecanedioic Acid Mono-L-Carnitine Ester [cytosol] -> Hexadecanedioic Acid Mono-L-Carnitine Ester [extracellular] | several | - | - | 2064600 Closed in the default model.
MAR04634: Production of 3-Hydroxyhexadecanoylcarnitinec | L-carnitine + 3-Hydroxyhexadecanoyl Coenzyme A <-> CoA + 3-Hydroxyhexadecanoylcarnitine | cytosol | - | CPT1A or CPT1C or CPT1B | 15794660
MAR06497: Transport of 3-Hydroxyhexadecanoyl Carnitine into Extra Cellular Space | 3-Hydroxyhexadecanoylcarnitine [cytosol] -> 3-Hydroxyhexadecanoylcarnitine [extracellular] | several | - | - | 19720082 Closed in the default model.
MAR04638: Production of 3-Hydroxyoctadecadienoylcarnitine | L-carnitine + 3-Hydroxyoctadecadienoyl Coenzyme A <-> CoA + 3-Hydroxyoctadecadienoylcarnitine | cytosol | - | CPT1A or CPT1C or CPT1B | 15794660
MAR06541: Transport of 3-Hydroxyoctadecadienoyl Carnitine into Extra Cellular Space | 3-Hydroxyoctadecadienoylcarnitine [cytosol] -> 3-Hydroxyoctadecadienoylcarnitine [extracellular] | several | - | - | - Closed in the default model.
MAR04639: Production of 3-Hydroxyoctadecanoylcarnitine | L-carnitine + (S)-3-Hydroxyoctadecanoyl Coenzyme A <-> CoA + 3-Hydroxyoctadecanoyl Carnitine | cytosol | - | CPT1A or CPT1C or CPT1B | 7977144
MAR06582: Transport of 3-Hydroxyoctadecanoyl Carnitine into Extra Cellular Space | 3-Hydroxyoctadecanoyl Carnitine [cytosol] -> 3-Hydroxyoctadecanoyl Carnitine [extracellular] | several | - | - | 19720082 Closed in the default model.
MAR04671: Production of 3-Hydroxybytyryl Carnitinec | L-carnitine + (R)-3-hydroxybutanoyl-CoA <-> CoA + 3-Hydroxy Butyryl Carnitine | cytosol | - | CPT1A or CPT1C or CPT1B | 17442642
MAR04455: Transport of 3-Hydroxy Butyryl Carnitine into Extra Cellular Space | 3-Hydroxy Butyryl Carnitine [cytosol] -> 3-Hydroxy Butyryl Carnitine [extracellular] | several | - | - | 20157782, 17347912, 11489939 Closed in the default model.
MAR04707: Production of Isovalerylcarnitine | L-carnitine + isovaleryl-CoA <-> CoA + Isovaleryl Carnitine | cytosol | - | CPT1A or CPT1C or CPT1B | 20807522, 20591710
MAR06594: Transport of Isovaleryl Carnitine into the Extra Cellular Space | Isovaleryl Carnitine [cytosol] -> Isovaleryl Carnitine [extracellular] | several | - | - | 19720082 Closed in the default model.
MAR04711: Production of Tiglylcarnitine | L-carnitine + tiglyl-CoA <-> CoA + Tiglyl Carnitine | cytosol | - | CPT1A or CPT1C or CPT1B | 8930414, 14518824
MAR06858: Transport of Tiglyl Carnitine into the Extra Cellular Fluid | Tiglyl Carnitine [cytosol] -> Tiglyl Carnitine [extracellular] | several | - | - | 20157782 Closed in the default model.
MAR04719: Production of Hexanoylcarnitine | hexanoyl-CoA + L-carnitine -> CoA + Hexanoyl Carnitine | cytosol | - | CPT1A or CPT1C or CPT1B | 8214594, 8496747, 8491807 Closed in the default model.
MAR04724: Transport of Hexanoyl Carnitine into the Extra Cellular Fluid | Hexanoyl Carnitine [cytosol] -> Hexanoyl Carnitine [extracellular] | several | - | - | 19720082 Closed in the default model.
MAR04745: Production of Adipoylcarnitine | L-carnitine + Adipoyl Coenzyme A -> CoA + Adipoyl Carnitine | cytosol | - | CPT1A or CPT1C or CPT1B | - Closed in the default model.
MAR04728: Transport of Adipoyl Carnitine into Cytosol | Adipoyl Carnitine [peroxisome] <-> Adipoyl Carnitine [cytosol] | several | - | SLC25A20 | 18264800
MAR04747: Transport of Adipoyl Carnitine into the Extra Cellular Fluid | Adipoyl Carnitine [cytosol] -> Adipoyl Carnitine [extracellular] | several | - | - | 19720082 Closed in the default model.
MAR04759: Production of Suberylcarnitine | L-carnitine + Suberyl Coenzyme A -> CoA + Suberyl Carnitine | cytosol | - | CPT1A or CPT1C or CPT1B | - Closed in the default model.
MAR04761: Transport of Suberyl Carnitine into the Extra Cellular Space | Suberyl Carnitine [cytosol] -> Suberyl Carnitine [extracellular] | several | - | - | 6959231 Closed in the default model.
MAR06825: Transport of Suberyl Carnitine into Cytosol | Suberyl Carnitine [peroxisome] <-> Suberyl Carnitine [cytosol] | several | - | SLC25A20 | 18264800
MAR05104: Formation of Dodecanedioyl Carnitine | L-carnitine + Dodecanedioyl Coenzyme A -> CoA + Dodecanedioyl Carnitine | cytosol | - | CPT1A or CPT1C or CPT1B | 16146704 Closed in the default model.
MAR04517: Excretion of Dodecanedioyl Carnitine | Dodecanedioyl Carnitine [cytosol] -> Dodecanedioyl Carnitine [extracellular] | several | - | - | 16146704 Closed in the default model.
MAR05103: Transport of Dodecanedioyl Carnitine into Cytosol | Dodecanedioyl Carnitine [peroxisome] <-> Dodecanedioyl Carnitine [cytosol] | several | - | SLC25A20 | 18264800
MAR05434: Malonylcoa->Malonylcarnitine | L-carnitine + malonyl-CoA -> CoA + Malonyl Carnitine | cytosol | - | CPT1A or CPT1C or CPT1B | 12651823, 18192268 Closed in the default model.
MAR04653: Transport of Malonyl Carnitine into Extra Cellular Space | Malonyl Carnitine [cytosol] -> Malonyl Carnitine [extracellular] | several | - | - | 19720082 Closed in the default model.
MAR05456: Succ->C4Dcc | L-carnitine + succinyl-CoA <-> CoA + Succinyl Carnitine | cytosol | - | CPT1A or CPT1C or CPT1B | 15060085
MAR04661: Transport of Succinyl Carnitine into Cytosol | Succinyl Carnitine [peroxisome] <-> Succinyl Carnitine [cytosol] | several | - | SLC25A20 | 18264800
MAR04669: Transport of Succinyl Carnitine into the Extra Cellular Space | Succinyl Carnitine [cytosol] -> Succinyl Carnitine [extracellular] | several | - | - | 9266369 Closed in the default model.
MAR05991: Production of Glutaryl Carnitine | H+ + L-carnitine + glutaryl-CoA <-> CoA + Glutaryl Carnitine | cytosol | - | CPT1A or CPT1C or CPT1B | 16602100
MAR04713: Transport of Glutaryl Carnitine into the Extra Cellular Fluid | Glutaryl Carnitine [cytosol] -> Glutaryl Carnitine [extracellular] | several | - | - | 19720082 Closed in the default model.
MAR06278: (3-Hydroxyisovalerylcoa->3-Hydroxyisovalerylcarnitine) | L-carnitine + 3-Hydroxyisovaleryl Coenzyme A <-> CoA + 3-Hydroxy-Isovaleryl Carnitine | cytosol | - | CPT1A or CPT1C or CPT1B | 8582058
MAR06504: Transport of 3-Hydroxy-Isovaleryl Carnitine into Extra Cellular Space | 3-Hydroxy-Isovaleryl Carnitine [cytosol] -> 3-Hydroxy-Isovaleryl Carnitine [extracellular] | several | - | - | 19720082 Closed in the default model.
MAR06598: Transport of 11-Octadecenoyl Carnitine into the Mitochondrial Matrix | L-carnitine + 11-Octadecenoyl Coenzyme A <-> CoA + 11-Octadecenoyl Carnitine | cytosol | - | CPT1A or CPT1C or CPT1B | -
MAR06599: Transport of 11-Octadecenoyl Carnitine into the Mitochondrial Matrix | 11-Octadecenoyl Carnitine [cytosol] <-> 11-Octadecenoyl Carnitine [mitochondria] | several | - | SLC25A20 | -
MAR06600: Transport of 11-Octadecenoyl Carnitine into the Mitochondrial Matrix | CoA + 11-Octadecenoyl Carnitine <-> L-carnitine + 11-Octadecenoyl Coenzyme A | mitochondria | - | CPT2 | -
MAR00780: Beta Oxidation Fatty Acid | 5 CoA + 4 FAD + 5 H2O + 5 NAD+ + 11-Octadecenoyl Coenzyme A -> 5 acetyl-CoA + 4 FADH2 + 5 H+ + 5 NADH + octanoyl-CoA | mitochondria | 4.2.1.74 | ACADM or ACADS | -
MAR05345: Fatty Acid Beta Oxidation (C18:1->C16:1), Mitochondrial | CoA + FAD + H2O + NAD+ + 11-Octadecenoyl Coenzyme A -> acetyl-CoA + FADH2 + H+ + NADH + palmitoleoyl-CoA | mitochondria | - | ACADVL and HADHA and HADHB | 20195903, 20490924, 17143551
MAR00772: Beta Oxidation Fatty Acid | 4 CoA + 3 FAD + 4 H2O + 4 NAD+ + palmitoleoyl-CoA -> 4 acetyl-CoA + 3 FADH2 + 4 H+ + 4 NADH + octanoyl-CoA | mitochondria | 4.2.1.74 | ACADM or ACADS | -
MAR05188: Fatty Acid Beta Oxidation (C16:1->C14:1), Mitochondrial | CoA + FAD + H2O + NAD+ + palmitoleoyl-CoA -> acetyl-CoA + FADH2 + H+ + NADH + 7-Tetradecenoyl Coenzyme A | mitochondria | - | ACADVL and HADHA and HADHB | 20195903, 20490924, 17143551
MAR05111: Fatty Acid Beta Oxidation (C14:1->C12:1), Mitochondrial | CoA + FAD + H2O + NAD+ + 7-Tetradecenoyl Coenzyme A -> acetyl-CoA + FADH2 + H+ + NADH + 5-Dodecenoyl Coenzyme A | mitochondria | - | ACADVL and HADHA and HADHB | 20195903, 20490924, 17143551
MAR05044: Fatty Acid Beta Oxidation (C12:1->C10:1), Mitochondrial | CoA + FAD + H2O + NAD+ + 5-Dodecenoyl Coenzyme A -> acetyl-CoA + FADH2 + H+ + NADH + trans-3-decenoyl-CoA | mitochondria | - | ACADM and ECHS1 and HADH and ACAA2 | 20195903, 20490924, 17143551
MAR05120: Fatty Acid Beta Oxidation (C14:1->C14:1Oh), Mitochondrial | FAD + H2O + 7-Tetradecenoyl Coenzyme A -> FADH2 + 3-Hydroxy Tetradecenoyl-7 Coenzyme A | mitochondria | - | ACADVL and HADHA | 21281499
MAR04566: Transport of 3-Hydroxytetradecenoyl Coenzyme A from Mitochondria into Cytosol | 3-Hydroxy Tetradecenoyl-7 Coenzyme A [mitochondria] <-> 3-Hydroxy Tetradecenoyl-7 Coenzyme A [cytosol] | several | - | DBI | 20511713, 11859412, 16908521, 8001684
MAR05190: Production of 3-Hydroxyhexadecenoylcoa | FAD + H2O + palmitoleoyl-CoA -> FADH2 + 3-Hydroxyhexadecenoyl Coenzyme A | mitochondria | - | ACADVL and HADHA | 9510849, 10657369
MAR06493: Transport of 3-Hydroxyhexadecenoylcoa from Mitochondria into the Cytosol | 3-Hydroxyhexadecenoyl Coenzyme A [mitochondria] <-> 3-Hydroxyhexadecenoyl Coenzyme A [cytosol] | several | - | DBI | 20511713, 11859412, 16908521, 8001684
MAR00789: Beta Oxidation of Fatty Acid | 5 CoA + 2 FAD + 5 H2O + linolenoyl-CoA + 5 NAD+ -> 5 acetyl-CoA + 2 FADH2 + 5 H+ + 5 NADH + octanoyl-CoA | mitochondria | 4.2.1.74 | ACADM or ACADS | -
MAR05359: Fatty Acid Beta Oxidation (C18:3->C16:3), Mitochondrial | CoA + FAD + H2O + linolenoyl-CoA + NAD+ -> acetyl-CoA + FADH2 + H+ + NADH + 7,10,13-Hexadecatrienoyl Coenzyme A | mitochondria | - | ACADVL and HADHA and HADHB | 20195903, 20490924, 17143551
MAR05194: Fatty Acid Beta Oxidation (C16:3->C14:3), Mitochondrial | CoA + FAD + H2O + NAD+ + 7,10,13-Hexadecatrienoyl Coenzyme A -> acetyl-CoA + FADH2 + H+ + NADH + 5,8,11-Tetradecatrienoyl Coenzyme A | mitochondria | - | ACADVL and HADHA and HADHB | 20195903, 20490924, 17143551
MAR05177: Fatty Acid Beta Oxidation (C14:3->C12:3), Mitochondrial | CoA + FAD + H2O + NAD+ + 5,8,11-Tetradecatrienoyl Coenzyme A -> acetyl-CoA + FADH2 + H+ + NADH + 3,6,9-Dodecatrienoyl Coenzyme A | mitochondria | - | ACADVL and HADHA and HADHB | 20195903, 20490924, 17143551
MAR05090: Isomerization (C12:3), Mitochondrial | 3,6,9-Dodecatrienoyl Coenzyme A -> 2,6,9-Dodecatrienoyl Coenzyme A | mitochondria | - | ECI1 | 15351645
MAR05083: Fatty Acid Beta Oxidation (C12:3->C10:2), Mitochondrial | CoA + H2O + NAD+ + 2,6,9-Dodecatrienoyl Coenzyme A -> acetyl-CoA + H+ + NADH + 4,7-Decadienoyl Coenzyme A | mitochondria | - | ECHS1 and HADH and ACAA2 | 20195903, 20490924, 17143551
MAR04978: Fatty Acid Beta Oxidation (C10:2->C10:3), Mitochondrial | FAD + 4,7-Decadienoyl Coenzyme A -> FADH2 + 2,4,7-Decatrienoyl Coenzyme A | mitochondria | - | ACADM | 15337167
MAR05001: Fatty Acid Beta Oxidation (C10:3->C10:2), Mitochondrial | H+ + NADPH + 2,4,7-Decatrienoyl Coenzyme A -> NADP+ + 3,7-Decadienoyl Coenzyme A | mitochondria | - | DECR1 | 7818482
MAR04988: Isomerization (C10:2), Mitochondrial | 3,7-Decadienoyl Coenzyme A -> 2,7-Decadienoyl Coenzyme A | mitochondria | - | ECI1 | 15351645
MAR04984: Fatty Acid Beta Oxidation (C10:2->C8:1), Mitochondrial | CoA + H2O + NAD+ + 2,7-Decadienoyl Coenzyme A -> acetyl-CoA + H+ + NADH + 5-Octenoyl Coenzyme A | mitochondria | - | ECHS1 and HADH and ACAA2 | 20195903, 20490924, 17143551
MAR06320: Fatty Acid Beta Oxidation (C8:1->C6:1), Mitochondrial | CoA + FAD + H2O + NAD+ + 5-Octenoyl Coenzyme A -> acetyl-CoA + FADH2 + H+ + NADH + 3-Hexenoyl Coenzyme A | mitochondria | - | ACADM and ECHS1 and HADH and ACAA2 | 20195903, 20490924, 17143551
MAR06281: Isomerization (C6:1), Mitochondrial | 3-Hexenoyl Coenzyme A -> (2E)-hexenoyl-CoA | mitochondria | - | ECI1 | 15351645
MAR11740: Hydrolysis of 7, 10, 13-Hexadecatrienoylcoa to 7, 10, 13-Hexadecatrienoic Acid | H2O + 7,10,13-Hexadecatrienoyl Coenzyme A -> CoA + H+ + (Z,Z,Z)-7,10,13-Hexadecatrienoic Acid | mitochondria | 3.1.2.2 | ACOT7 or ACOT8 or ACOT13 or ACOT2 | 11755680 Closed in the default model.
MAR00784: Beta Oxidation Fatty Acid | 5 CoA + 4 FAD + 5 H2O + 5 NAD+ + oleoyl-CoA -> 5 acetyl-CoA + 4 FADH2 + 5 H+ + 5 NADH + octanoyl-CoA | mitochondria | 4.2.1.74 | ACADM or ACADS | -
MAR00740: Fatty-Acid- Coenzyme A Ligase | ATP + CoA + Phytanate <-> AMP + phytanoyl-CoA + PPi | cytosol | 6.2.1.3 | SLC27A2 | -
MAR00742: Fatty-Acid- Coenzyme A Ligase (Butanoate), Mitochondrial | ATP + CoA + butyrate -> AMP + butyryl-CoA + PPi | mitochondria | 6.2.1.2 | ACSM1 | 11470804, 3297476
MAR00774: Beta Oxidation of Long Chain Fatty Acid (Odd Chain) | 7 CoA + 7 FAD + 7 H2O + heptadecanoyl-CoA + 7 NAD+ -> 7 acetyl-CoA + 7 FADH2 + 7 H+ + 7 NADH + propanoyl-CoA | mitochondria | 1.3.99.3 | ACADM | 2565344
MAR00785: Beta Oxidation of Fatty Acid | 5 CoA + 3 FAD + 5 H2O + linoleoyl-CoA + 5 NAD+ -> 5 acetyl-CoA + 3 FADH2 + 5 H+ + 5 NADH + octanoyl-CoA | mitochondria | 4.2.1.74 | ACADM or ACADS | -
MAR00788: Beta Oxidation of Fatty Acid | (6Z,9Z)-octadecadienoyl-CoA + 5 CoA + 3 FAD + 5 H2O + 5 NAD+ -> 5 acetyl-CoA + 3 FADH2 + 5 H+ + 5 NADH + octanoyl-CoA | mitochondria | 4.2.1.74 | ACADM or ACADS | -
MAR00869: Beta Oxidation of Long Chain Fatty Acid | CoA + eicosanoyl-CoA + FAD + H2O + NAD+ -> acetyl-CoA + FADH2 + H+ + NADH + stearoyl-CoA | mitochondria | 4.2.1.74 | ACADM or ACADS | -
MAR00776: Beta Oxidation of Long Chain Fatty Acid | CoA + FAD + H2O + NAD+ + stearoyl-CoA -> acetyl-CoA + FADH2 + H+ + NADH + palmitoyl-CoA | mitochondria | 1.3.99.3 | ACADM or ACADS | 2565344, 3035565
MAR00756: Beta Oxidation of Long Chain Fatty Acid | 7 CoA + 7 FAD + 7 H2O + 7 NAD+ + palmitoyl-CoA -> 8 acetyl-CoA + 7 FADH2 + 7 H+ + 7 NADH | mitochondria | 1.3.99.3 | ACADM or ACADS | 2565344, 3035565
MAR00757: Beta Oxidation of Long Chain Fatty Acid | 4 CoA + 4 FAD + 4 H2O + 4 NAD+ + palmitoyl-CoA -> 4 acetyl-CoA + 4 FADH2 + 4 H+ + 4 NADH + octanoyl-CoA | mitochondria | 4.2.1.74 | ACADM or ACADS | -
MAR02028: Trans-Hexadec-2-Enoyl Coenzyme A Reductase | NADP+ + palmitoyl-CoA -> (2E)-hexadecenoyl-CoA + H+ + NADPH | mitochondria | 1.3.1.38 | PECR or MECR | 12654921 Closed in the default model.
MAR02035: Palmitoyl Coenzyme A:Oxygen 2-Oxidoreductase | palmitoyl-CoA + ubiquinone -> (2E)-hexadecenoyl-CoA + ubiquinol | mitochondria | 1.3.99.3 | ACADVL or ACOX3 or ACADL or ACADM or ACOX1 | 17603022, 1774065, 3597357, 6240978, 7876265 Closed in the default model.
MAR05325: Fatty Acid Beta Oxidation (C16->C14), Mitochondrial | CoA + FAD + H2O + NAD+ + palmitoyl-CoA -> acetyl-CoA + FADH2 + H+ + myristoyl-CoA + NADH | mitochondria | - | ACADVL and HADHA and HADHB | 20195903, 20490924, 17143551
MAR00752: Beta Oxidation of Long Chain Fatty Acid | 6 CoA + 6 FAD + 6 H2O + myristoyl-CoA + 6 NAD+ -> 7 acetyl-CoA + 6 FADH2 + 6 H+ + 6 NADH | mitochondria | 1.3.99.3 | ACADM or ACADS | 2565344
MAR02183: Trans-Tetradec-2-Enoyl Coenzyme A Reductase | myristoyl-CoA + NADP+ -> (2E)-tetradecenoyl-CoA + H+ + NADPH | mitochondria | 1.3.1.38 | PECR or MECR | 12654921 Closed in the default model.
MAR02370: Acyl-CoA Oxidase | myristoyl-CoA + ubiquinone -> (2E)-tetradecenoyl-CoA + ubiquinol | mitochondria | 1.3.3.6 | ACOX3 or ACOX1 | 17603022, 1774065, 3597357, 6240978, 7876265 Closed in the default model.
MAR05179: Fatty Acid Beta Oxidation (C14->C12), Mitochondrial | CoA + FAD + H2O + myristoyl-CoA + NAD+ -> acetyl-CoA + FADH2 + H+ + lauroyl-CoA + NADH | mitochondria | - | ACADVL and HADHA and HADHB | 20195903, 20490924, 17143551
MAR02149: Trans-Dodec-2-Enoyl Coenzyme A Reductase | lauroyl-CoA + NADP+ -> (2E)-dodecenoyl-CoA + H+ + NADPH | mitochondria | 1.3.1.38 | PECR or MECR | 12654921 Closed in the default model.
MAR02367: Acyl-CoA Oxidase | lauroyl-CoA + ubiquinone -> (2E)-dodecenoyl-CoA + ubiquinol | mitochondria | 1.3.3.6 | ACOX3 or ACOX1 | 17603022, 1774065, 3597357, 6240978, 7876265 Closed in the default model.
MAR05095: Fatty Acid Beta Oxidation (C12->C10), Mitochondrial | CoA + FAD + H2O + lauroyl-CoA + NAD+ -> acetyl-CoA + decanoyl-CoA + FADH2 + H+ + NADH | mitochondria | - | ACADM and ECHS1 and HADH and ACAA2 | 20195903, 20490924, 17143551 Closed in the default model.
MAR02187: Trans-Dec-2-Enoyl Coenzyme A Reductase | decanoyl-CoA + NADP+ -> (2E)-decenoyl-CoA + H+ + NADPH | mitochondria | 1.3.1.38 | PECR or MECR | 12654921 Closed in the default model.
MAR04967: Fatty Acid Beta Oxidation (C10:1->C8), Mitochondrial | (2E)-decenoyl-CoA + CoA + H2O + NAD+ -> acetyl-CoA + H+ + NADH + octanoyl-CoA | mitochondria | - | ECHS1 and HADH and ACAA2 | 20195903, 20490924, 17143551 Closed in the default model.
MAR02373: Acyl-CoA Oxidase | decanoyl-CoA + ubiquinone -> (2E)-decenoyl-CoA + ubiquinol | mitochondria | 1.3.3.6 | ACOX3 or ACOX1 | 17603022, 1774065, 3597357, 6240978, 7876265 Closed in the default model.
MAR05019: Fatty Acid Beta Oxidation (C10->Ohc10), Mitochondrial | decanoyl-CoA + FAD + H2O -> (S)-hydroxydecanoyl-CoA + FADH2 | mitochondria | - | ACADM and ECHS1 | 1730577, 1912723, 7318031
MAR06487: Transport of (S)-3-Hydroxydecanoyl Coenzyme A from Mitochondria into the Cytosol | (S)-hydroxydecanoyl-CoA [mitochondria] <-> (S)-hydroxydecanoyl-CoA [cytosol] | several | - | DBI | 20511713, 11859412, 16908521, 8001684
MAR05024: Fatty Acid Beta Oxidation (C10->C8), Mitochondrial | CoA + decanoyl-CoA + FAD + H2O + NAD+ -> acetyl-CoA + FADH2 + H+ + NADH + octanoyl-CoA | mitochondria | - | ACADM and ECHS1 and HADH and ACAA2 | 20195903, 20490924, 17143551 Closed in the default model.
MAR05098: Fatty Acid Beta Oxidation (C12->Ohc12), Mitochondrial | FAD + H2O + lauroyl-CoA -> (S)-3-hydroxydodecanoyl-CoA + FADH2 | mitochondria | - | ACADM and ECHS1 | 1730577